One subsystem of 1249650.3 (emmamglass/PATHGENN), a genome-scale metabolic model of Ehrlichia chaffeensis str. West Paces: 4 reactions and 9 genes.
The model file names no subsystems; reactions are grouped by the subsystem or pathway that their identifiers have in BiGG, VMH, KEGG or MetaCyc, so a group may be only a fragment of its pathway.
Identifiers like cdq:BOQ54_18705 are KEGG genes, often of other species, which seem to stand in for this genome's matching genes.

- Selenate + ATP <-> PPi + Adenylylselenate in the cytosol. ATP:selenate adenylyltransferase (EC 2.7.7.4), encoded by cdq:BOQ54_18705 or star:G3545_22785 or rpe:RPE_1761 or talb:FTW19_00855.
- Selenite + 3 NADPH + 4 H+ <-> Selenide + 3 H2O + 3 NADP in the cytosol. Hydrogen selenide:NADP+ oxidoreductase (EC 1.8.1.-, 1.8.1.9), encoded by mkn:MKAN_27165 or ech:ECH_0649 or sali:L593_11230 or ech:ECH_0735.
- Methylselenic acid + 2 NADPH + 3 H+ <-> Methaneselenol + 2 H2O + 2 NADP in the cytosol. methaneselenol:NADP+ oxidoreductase (EC 1.8.1.9), encoded by mkn:MKAN_27165 or ech:ECH_0649 or sali:L593_11230 or ech:ECH_0735.
- 5-Methyltetrahydropteroyltri-L-glutamate + Selenohomocysteine <-> Tetrahydropteroyltri-L-glutamate + Selenomethionine in the cytosol. 5-methyltetrahydropteroyltri-L-glutamate:L-selenohomocysteine Se-methyltransferase (EC 2.1.1.13, 2.1.1.14), encoded by daa:AKL17_2636.

Genes: cdq:BOQ54_18705, star:G3545_22785, rpe:RPE_1761, talb:FTW19_00855, mkn:MKAN_27165, ech:ECH_0649, sali:L593_11230, ech:ECH_0735, daa:AKL17_2636

Subsystem: Selenocompound metabolism